One subsystem of AGORA2 Pseudomonas fluorescens Q2 87, a genome-scale metabolic model of Pseudomonas fluorescens Q2 87, version 2.01: 5 reactions and 10 genes.
Reactions are grouped by the subsystem they have in other AGORA2 strains.

1. 4-oxalocrotonate tautomerase, EC 5.3.2.6
   2-Hydroxymuconate <-> 4-Oxalocrotonate  (cytoplasm)
   Genes: PFLQ2_RS18490 or PFLQ2_RS12365
   MetaNetX MNXR59574

2. protocatechuate 3,4-dioxygenase, EC 1.13.11.3
   Protocatechuate + O2 -> 3-Carboxy-cis,cis-muconate + 2 proton  (cytoplasm)
   Genes: PFLQ2_RS07405 or PFLQ2_RS07400
   MetaNetX MNXR4119

3. 2-Carboxy-2,5-dihydro-5-oxofuran-2-acetate lyase (decyclizing), EC 5.5.1.2
   2-Carboxy-2,5-dihydro-5-oxofuran-2-acetate <-> 3-Carboxy-cis,cis-muconate + proton  (cytoplasm)
   Genes: PFLQ2_RS07415
   MetaNetX MNXR3655

4. 4-carboxymuconolactone decarboxylase, EC 4.1.1.44
   2-Carboxy-2,5-dihydro-5-oxofuran-2-acetate + proton -> 5-Oxo-4,5-dihydrofuran-2-acetate + Carbon dioxide  (cytoplasm)
   Genes: PFLQ2_RS07425 or PFLQ2_RS23680 or PFLQ2_RS13065
   MetaNetX MNXR228

5. 3-oxoadipate enol-lactone hydrolase, EC 3.1.1.24
   5-Oxo-4,5-dihydrofuran-2-acetate + Water -> 3-Oxoadipate + proton  (cytoplasm)
   Genes: PFLQ2_RS09425 or PFLQ2_RS07420
   MetaNetX MNXR4008

Subsystem: Benzoate degradation